Nucleotide metabolism - Ornithinimicrobium cryptoxanthini
KEGG pathway ocp01232
Organism: Ornithinimicrobium cryptoxanthini (Prokaryotes > Bacteria > Actinomycetota > Ornithinimicrobium)
Projected from a reference pathway through KEGG orthologs, so not all of it need apply to this organism.
Class: Pathway map

Guanine ribonucleotide biosynthesis, IMP => GDP,GTP (module M00050, complete in this genome)
1. IMP => Xanthosine 5'-phosphate. IMP + NAD+ + H2O <=> Xanthosine 5'-phosphate + NADH + H+ (R01130, EC 1.1.1.205). Catalysed by IMP dehydrogenase: guaB (NF557_04435), NF557_04445.
2. Xanthosine 5'-phosphate => GMP. ATP + Xanthosine 5'-phosphate + Ammonia <=> AMP + Diphosphate + GMP (R01230, EC 6.3.5.2). Catalysed by GMP synthase (glutamine-hydrolysing): guaA (NF557_04465). Alternatively: ATP + Xanthosine 5'-phosphate + L-Glutamine + H2O <=> AMP + Diphosphate + GMP + L-Glutamate (R01231, EC 6.3.5.2). Catalysed by GMP synthase (glutamine-hydrolysing): guaA.
3. GMP <=> GDP. ATP + GMP <=> ADP + GDP (R00332, EC 2.7.4.8). Catalysed by guanylate kinase: gmk (NF557_09895).
4. GDP <=> GTP. ATP + GDP <=> ADP + GTP (R00330, EC 2.7.4.6). Catalysed by nucleoside-diphosphate kinase: ndk (NF557_12455).

Pyrimidine ribonucleotide biosynthesis, UMP => UDP/UTP,CDP/CTP (module M00052, complete in this genome)
1. UMP <=> UDP. ATP + UMP <=> ADP + UDP (R00158, EC 2.7.4.22). Catalysed by uridylate kinase: pyrH (NF557_11120).
2. UDP <=> UTP. ATP + UDP <=> ADP + UTP (R00156, EC 2.7.4.6). Catalysed by nucleoside-diphosphate kinase: ndk.
3. UTP => CTP. ATP + UTP + Ammonia <=> ADP + Orthophosphate + CTP (R00571, EC 6.3.4.2). Catalysed by CTP synthase: NF557_10080. Alternatively: ATP + UTP + L-Glutamine + H2O <=> ADP + Orthophosphate + CTP + L-Glutamate (R00573, EC 6.3.4.2). Catalysed by CTP synthase: NF557_10080.
4. CTP <=> CDP. ATP + CDP <=> ADP + CTP (R00570, EC 2.7.4.6). Catalysed by nucleoside-diphosphate kinase: ndk.

Adenine ribonucleotide degradation, AMP => Urate (module M00958, complete in this genome)
1. AMP => IMP. Reaction R00181. No gene is listed for this step.
2. IMP => Inosine. IMP + H2O <=> Inosine + Orthophosphate (R01126, EC 3.1.3.5). Catalysed by 5'-nucleotidase: NF557_00300; 5'-nucleotidase: NF557_15795; 5'/3'-nucleotidase: NF557_11330.
3. From the substrate of step 1: AMP => Adenosine. AMP + H2O <=> Adenosine + Orthophosphate (R00183, EC 3.1.3.5). Catalysed by 5'-nucleotidase: NF557_00300; 5'-nucleotidase: NF557_15795; 5'/3'-nucleotidase: NF557_11330.
4. Adenosine => Inosine. Adenosine + H2O <=> Inosine + Ammonia (R01560, EC 3.5.4.4). Catalysed by adenosine deaminase: NF557_03410, NF557_04725; purine-nucleoside/S-methyl-5'-thioadenosine phosphorylase / adenosine deaminase: NF557_06065.
5. Inosine <=> Hypoxanthine. Inosine + Orthophosphate <=> Hypoxanthine + alpha-D-Ribose 1-phosphate (R01863, EC 2.4.2.1). Catalysed by purine-nucleoside phosphorylase: NF557_04790; purine-nucleoside phosphorylase: deoD (NF557_00745); purine-nucleoside/S-methyl-5'-thioadenosine phosphorylase / adenosine deaminase: NF557_06065.
6. Hypoxanthine => Xanthine. Hypoxanthine + NAD+ + H2O <=> Xanthine + NADH + H+ (R01768, EC 1.17.1.4). Catalysed by xanthine dehydrogenase small subunit: NF557_04060; xanthine dehydrogenase large subunit: xdhB (NF557_04065).
7. Xanthine => Urate. Xanthine + NAD+ + H2O <=> Urate + NADH + H+ (R02103, EC 1.17.1.4). Catalysed by xanthine dehydrogenase small subunit: NF557_04060; xanthine dehydrogenase large subunit: xdhB.

Adenine ribonucleotide biosynthesis, IMP => ADP,ATP (module M00049, complete in this genome)
1. IMP => N6-(1,2-Dicarboxyethyl)-AMP. GTP + IMP + L-Aspartate <=> GDP + Orthophosphate + N6-(1,2-Dicarboxyethyl)-AMP (R01135, EC 6.3.4.4). Catalysed by adenylosuccinate synthase: NF557_01435.
2. N6-(1,2-Dicarboxyethyl)-AMP => AMP. N6-(1,2-Dicarboxyethyl)-AMP <=> Fumarate + AMP (R01083, EC 4.3.2.2). Catalysed by adenylosuccinate lyase: purB (NF557_00755).
3. AMP <=> ADP. ATP + AMP <=> 2 ADP (R00127, EC 2.7.4.3). Catalysed by adenylate kinase: NF557_03700.
4. ADP <=> ATP. ATP + NDP <=> ADP + Nucleoside triphosphate (R00331, EC 2.7.4.6). Catalysed by nucleoside-diphosphate kinase: ndk.

Guanine ribonucleotide degradation, GMP => Urate (module M00959, complete in this genome)
1. GMP => Guanosine. GMP + H2O <=> Guanosine + Orthophosphate (R01227, EC 3.1.3.5). Catalysed by 5'-nucleotidase: NF557_00300; 5'-nucleotidase: NF557_15795; 5'/3'-nucleotidase: NF557_11330.
2. Guanosine <=> Guanine. Guanosine + Orthophosphate <=> Guanine + alpha-D-Ribose 1-phosphate (R02147, EC 2.4.2.1). Catalysed by purine-nucleoside phosphorylase: NF557_04790; purine-nucleoside phosphorylase: deoD; purine-nucleoside/S-methyl-5'-thioadenosine phosphorylase / adenosine deaminase: NF557_06065.
3. Guanine => Xanthine. Guanine + H2O <=> Xanthine + Ammonia (R01676, EC 3.5.4.3). Catalysed by guanine deaminase: NF557_16830.
4. Xanthine => Urate. Reaction R02103 (NF557_04060, xdhB), as in step 7 of module M00958.

Deoxyribonucleotide biosynthesis, ADP/GDP/CDP/UDP => dATP/dGTP/dCTP/dUTP (module M00053, partly present)
1. ADP => dADP. dADP + Thioredoxin disulfide + H2O <=> Thioredoxin + ADP (R02017, EC 1.17.4.1). Catalysed by ribonucleoside-diphosphate reductase alpha chain: NF557_05305.
2. dADP <=> dATP. ATP + dADP <=> ADP + dATP (R01137, EC 2.7.4.6). Catalysed by nucleoside-diphosphate kinase: ndk.
3. New starting compound: GDP => dGDP. dGDP + Thioredoxin disulfide + H2O <=> GDP + Thioredoxin (R02019, EC 1.17.4.1). Catalysed by ribonucleoside-diphosphate reductase alpha chain: NF557_05305.
4. dGDP <=> dGTP. ATP + dGDP <=> ADP + dGTP (R01857, EC 2.7.4.6). Catalysed by nucleoside-diphosphate kinase: ndk.
5. New starting compound: CDP => dCDP. dCDP + Thioredoxin disulfide + H2O <=> Thioredoxin + CDP (R02024, EC 1.17.4.1). Catalysed by ribonucleoside-diphosphate reductase alpha chain: NF557_05305.
6. dCDP <=> dCTP. ATP + dCDP <=> ADP + dCTP (R02326, EC 2.7.4.6). Catalysed by nucleoside-diphosphate kinase: ndk.
7. New starting compound: UDP <=> dUDP. dUDP + Thioredoxin disulfide + H2O <=> Thioredoxin + UDP (R02018, EC 1.17.4.1). Catalysed by ribonucleoside-diphosphate reductase alpha chain: NF557_05305.
8. dUDP <=> dUTP. ATP + dUDP <=> ADP + dUTP (R02331, EC 2.7.4.6). Catalysed by nucleoside-diphosphate kinase: ndk.

Pyrimidine deoxyribonucleotide biosynthesis, UDP => dTTP (module M00938, partly present)
1. UDP <=> dUDP. Reaction R02018 (NF557_05305), as in step 7 of module M00053.
2. dUDP <=> dUTP. Reaction R02331 (ndk), as in step 8 of module M00053.
3. dUTP => dUMP. dUTP + H2O <=> dUMP + Diphosphate (R02100, EC 3.6.1.23). Catalysed by dUTP diphosphatase: dut (NF557_06915).
4. dUMP => dTMP. dUMP + 5,10-Methylenetetrahydrofolate <=> Dihydrofolate + dTMP (R02101, EC 2.1.1.45). Catalysed by thymidylate synthase: NF557_12295.
5. dTMP => dTDP. ATP + dTMP <=> ADP + dTDP (R02094, EC 2.7.4.9). Catalysed by dTMP kinase: tmk (NF557_01885).
6. dTDP <=> dTTP. ATP + dTDP <=> ADP + dTTP (R02093, EC 2.7.4.6). Catalysed by nucleoside-diphosphate kinase: ndk.

Further reactions
Adenine <=> AMP. AMP + Diphosphate <=> Adenine + 5-Phospho-alpha-D-ribose 1-diphosphate (R00190, EC 2.4.2.7). Catalysed by adenine phosphoribosyltransferase: NF557_08310.
Hypoxanthine => IMP. IMP + Diphosphate <=> Hypoxanthine + 5-Phospho-alpha-D-ribose 1-diphosphate (R01132, EC 2.4.2.8). Catalysed by hypoxanthine phosphoribosyltransferase: hpt (NF557_01940).
GMP => IMP. IMP + Ammonia + NADP+ <=> GMP + NADPH + H+ (R01134, EC 1.7.1.7). Catalysed by GMP reductase: NF557_10275.
dGTP => Deoxyguanosine. dGTP + H2O <=> Deoxyguanosine + Triphosphate (R01856, EC 3.1.5.1). Catalysed by dGTPase: NF557_10470.
dGMP => Deoxyguanosine. dGMP + H2O <=> Deoxyguanosine + Orthophosphate (R01968, EC 3.1.3.5). Catalysed by 5'-nucleotidase: NF557_00300; 5'-nucleotidase: NF557_15795; 5'/3'-nucleotidase: NF557_11330.
Deoxyguanosine <=> Guanine. Deoxyguanosine + Orthophosphate <=> Guanine + 2-Deoxy-D-ribose 1-phosphate (R01969, EC 2.4.2.1). Catalysed by purine-nucleoside phosphorylase: NF557_04790; purine-nucleoside phosphorylase: deoD.
Guanine => GMP. GMP + Diphosphate <=> Guanine + 5-Phospho-alpha-D-ribose 1-diphosphate (R01229, EC 2.4.2.8). Catalysed by hypoxanthine phosphoribosyltransferase: hpt.
dGMP <=> dGDP. ATP + dGMP <=> ADP + dGDP (R02090, EC 2.7.4.8). Catalysed by guanylate kinase: gmk.
Uracil => UMP. UMP + Diphosphate <=> Uracil + 5-Phospho-alpha-D-ribose 1-diphosphate (R00966, EC 2.4.2.9). Catalysed by uracil phosphoribosyltransferase: upp (NF557_15670); pyrimidine operon attenuation protein / uracil phosphoribosyltransferase: pyrR (NF557_09940).
UMP => Uridine. UMP + H2O <=> Uridine + Orthophosphate (R00963, EC 3.1.3.5). Catalysed by 5'-nucleotidase: NF557_00300; 5'-nucleotidase: NF557_15795; 5'/3'-nucleotidase: NF557_11330.
Uridine => UMP. ATP + Uridine <=> ADP + UMP (R00964, EC 2.7.1.48). Catalysed by uridine kinase: NF557_11040.
Uridine => UMP. GTP + Uridine <=> GDP + UMP (R00968, EC 2.7.1.48). Catalysed by uridine kinase: NF557_11040.
Uridine => Uracil. Uridine + H2O <=> Uracil + D-Ribose (R01080, EC 3.2.2.3). Catalysed by inosine/uridine nucleosidase: NF557_13055.
CMP => Cytidine. CMP + H2O <=> Cytidine + Orthophosphate (R00511, EC 3.1.3.5). Catalysed by 5'-nucleotidase: NF557_00300; 5'-nucleotidase: NF557_15795; 5'/3'-nucleotidase: NF557_11330.
Cytidine => CMP. ATP + Cytidine <=> ADP + CMP (R00513, EC 2.7.1.48). Catalysed by uridine kinase: NF557_11040.
CMP <=> CDP. ATP + CMP <=> ADP + CDP (R00512, EC 2.7.4.25). Catalysed by CMP/dCMP kinase: cmk (NF557_08425).
Cytidine => CMP. GTP + Cytidine <=> GDP + CMP (R00517, EC 2.7.1.48). Catalysed by uridine kinase: NF557_11040.
Cytidine => Uridine. Cytidine + H2O <=> Uridine + Ammonia (R01878, EC 3.5.4.5). Catalysed by cytidine deaminase: NF557_04665.
dUMP => dUDP. ATP + dUMP <=> ADP + dUDP (R02098, EC 2.7.4.9). Catalysed by dTMP kinase: tmk.
dUMP => Deoxyuridine. dUMP + H2O <=> Deoxyuridine + Orthophosphate (R02102, EC 3.1.3.5). Catalysed by 5'-nucleotidase: NF557_00300; 5'-nucleotidase: NF557_15795; 5'/3'-nucleotidase: NF557_11330.
Deoxyuridine => dUMP. ATP + Deoxyuridine <=> ADP + dUMP (R02099, EC 2.7.1.21). Catalysed by thymidine kinase: NF557_05135, NF557_06870.
dCMP => Deoxycytidine. dCMP + H2O <=> Deoxycytidine + Orthophosphate (R01664, EC 3.1.3.5). Catalysed by 5'-nucleotidase: NF557_00300; 5'-nucleotidase: NF557_15795; 5'/3'-nucleotidase: NF557_11330.
dCMP <=> dCDP. ATP + dCMP <=> ADP + dCDP (R01665, EC 2.7.4.25). Catalysed by CMP/dCMP kinase: cmk.
Deoxycytidine => Deoxyuridine. Deoxycytidine + H2O <=> Deoxyuridine + Ammonia (R02485, EC 3.5.4.5). Catalysed by cytidine deaminase: NF557_04665.
dCTP => dUTP. dCTP + H2O <=> dUTP + Ammonia (R02325, EC 3.5.4.13). Catalysed by dCTP deaminase: dcd (NF557_01115).
dTMP => Thymidine. dTMP + H2O <=> Thymidine + Orthophosphate (R01569, EC 3.1.3.5). Catalysed by 5'-nucleotidase: NF557_00300; 5'-nucleotidase: NF557_15795; 5'/3'-nucleotidase: NF557_11330.
Thymidine => dTMP. ATP + Thymidine <=> ADP + dTMP (R01567, EC 2.7.1.21). Catalysed by thymidine kinase: NF557_05135, NF557_06870.
Thymidine <=> Thymine. Thymidine + Orthophosphate <=> Thymine + 2-Deoxy-D-ribose 1-phosphate (R01570, EC 2.4.2.4). Catalysed by thymidine phosphorylase: NF557_04685.
dTTP => dTMP. dTTP + H2O <=> dTMP + Diphosphate (R11323, EC 3.6.1.-). Catalysed by nucleoside triphosphate pyrophosphatase: NF557_04840.
Inosine => Hypoxanthine. Inosine + H2O <=> Hypoxanthine + D-Ribose (R01770, EC 3.2.2.2). Catalysed by inosine/uridine nucleosidase: NF557_13055.
Adenosine <=> AMP. ATP + Adenosine <=> ADP + AMP (R00185, EC 2.7.1.20). Catalysed by adenosine kinase: NF557_06430.
Adenosine <=> Adenine. Adenosine + Orthophosphate <=> Adenine + alpha-D-Ribose 1-phosphate (R01561, EC 2.4.2.1). Catalysed by purine-nucleoside phosphorylase: NF557_04790; purine-nucleoside phosphorylase: deoD; purine-nucleoside/S-methyl-5'-thioadenosine phosphorylase / adenosine deaminase: NF557_06065.
Xanthine => Xanthosine 5'-phosphate. Xanthosine 5'-phosphate + Diphosphate <=> Xanthine + 5-Phospho-alpha-D-ribose 1-diphosphate (R02142, EC 2.4.2.8). Catalysed by hypoxanthine phosphoribosyltransferase: hpt.
Xanthosine 5'-phosphate => Xanthosine. Xanthosine 5'-phosphate + H2O <=> Xanthosine + Orthophosphate (R02719, EC 3.1.3.5). Catalysed by 5'-nucleotidase: NF557_00300; 5'-nucleotidase: NF557_15795; 5'/3'-nucleotidase: NF557_11330.
Xanthosine <=> Xanthine. Xanthosine + Orthophosphate <=> Xanthine + alpha-D-Ribose 1-phosphate (R02297, EC 2.4.2.1). Catalysed by purine-nucleoside phosphorylase: NF557_04790; purine-nucleoside phosphorylase: deoD.
UTP => UMP. UTP + H2O <=> UMP + Diphosphate (R00662, EC 3.6.1.-). Catalysed by nucleoside triphosphate pyrophosphatase: NF557_04840.
CTP => CMP. CTP + H2O <=> CMP + Diphosphate (R00515, EC 3.6.1.-). Catalysed by nucleoside triphosphate pyrophosphatase: NF557_04840.
XTP => Xanthosine 5'-phosphate. XTP + H2O <=> Xanthosine 5'-phosphate + Diphosphate (R02720, EC 3.6.1.66). Catalysed by XTP/dITP diphosphohydrolase: rdgB (NF557_13000).
dIDP <=> dITP. ATP + dIDP <=> ADP + dITP (R03530, EC 2.7.4.6). Catalysed by nucleoside-diphosphate kinase: ndk.
dITP => 2'-Deoxyinosine 5'-phosphate. dITP + H2O <=> 2'-Deoxyinosine 5'-phosphate + Diphosphate (R03531, EC 3.6.1.66). Catalysed by XTP/dITP diphosphohydrolase: rdgB.
2'-Deoxyinosine 5'-phosphate => Deoxyinosine. 2'-Deoxyinosine 5'-phosphate + H2O <=> Deoxyinosine + Orthophosphate (R12958, EC 3.1.3.5). Catalysed by 5'-nucleotidase: NF557_00300; 5'-nucleotidase: NF557_15795; 5'/3'-nucleotidase: NF557_11330.
Deoxyinosine <=> Hypoxanthine. Deoxyinosine + Orthophosphate <=> Hypoxanthine + 2-Deoxy-D-ribose 1-phosphate (R02748, EC 2.4.2.1). Catalysed by purine-nucleoside phosphorylase: NF557_04790; purine-nucleoside phosphorylase: deoD.
IDP <=> ITP. ATP + IDP <=> ADP + ITP (R00722, EC 2.7.4.6). Catalysed by nucleoside-diphosphate kinase: ndk.
dAMP <=> dADP. ATP + dAMP <=> ADP + dADP (R01547, EC 2.7.4.3). Catalysed by adenylate kinase: NF557_03700.
dAMP => Deoxyadenosine. dAMP + H2O <=> Deoxyadenosine + Orthophosphate (R02088, EC 3.1.3.5). Catalysed by 5'-nucleotidase: NF557_00300; 5'-nucleotidase: NF557_15795; 5'/3'-nucleotidase: NF557_11330.
Deoxyadenosine => Deoxyinosine. Deoxyadenosine + H2O <=> Deoxyinosine + Ammonia (R02556, EC 3.5.4.4). Catalysed by adenosine deaminase: NF557_03410, NF557_04725.
Deoxyadenosine <=> Adenine. Deoxyadenosine + Orthophosphate <=> Adenine + 2-Deoxy-D-ribose 1-phosphate (R02557, EC 2.4.2.1). Catalysed by purine-nucleoside phosphorylase: NF557_04790; purine-nucleoside phosphorylase: deoD.

Modules complete in this genome
Adenine ribonucleotide biosynthesis, IMP => ADP,ATP (M00049)
Guanine ribonucleotide biosynthesis, IMP => GDP,GTP (M00050)
Pyrimidine ribonucleotide biosynthesis, UMP => UDP/UTP,CDP/CTP (M00052)
Guanine ribonucleotide degradation, GMP => Urate (M00959)
Adenine ribonucleotide degradation, AMP => Urate (M00958)
